One subsystem of EMBL GEMs Aureimonas ureilytica DSM 18598 NBRC 106430, a genome-scale metabolic model of Aureimonas ureilytica DSM 18598 NBRC 106430: 3 reactions and 3 genes.
The model file names no subsystems; reactions are grouped by the subsystem or pathway that their identifiers have in BiGG, VMH, KEGG or MetaCyc, so a group may be only a fragment of its pathway.

- Crotonoyl-CoA + H+ + NADH => Butanoyl-CoA + NAD+ in the cytosol. Acyl-CoA dehydrogenase (butanoyl-CoA) (EC 1.3.99.2), encoded by WP_051091563.1.
- H+ + Trans-Hex-2-enoyl-CoA + NADH => Hexanoyl-CoA (n-C6:0CoA) + NAD+ in the cytosol. Acyl-CoA dehydrogenase (hexanoyl-CoA) (EC 1.3.1.44), encoded by WP_019997060.1 or WP_051091563.1.
- ATP + CoA + Tetradecanoate (n-C14:0) => AMP + Diphosphate + Tetradecanoyl-CoA (n-C14:0CoA) in the cytosol. Fatty acid  CoA ligase  tetradecanoate, encoded by WP_019997703.1.

Subsystem: Fatty Acid Degradation